D-Alanine metabolism in Pseudoalteromonas atlantica (strain T6c / ATCC BAA-1087)
Subsystem of Path2Models BMID000000141720, a genome-scale metabolic model of Pseudoalteromonas atlantica (strain T6c / ATCC BAA-1087). It holds 3 reactions and 5 genes.
The model assigns no subsystems; reactions are grouped by the KEGG pathway of their KEGG reaction, so a group may be only a fragment of its pathway. Arrows are two-way because the pipeline did not curate directions.

1. D-alanine:D-alanine ligase (ADP-forming) (MNXR614_i), EC 6.3.2.4
   H(+) + D-alanyl-D-alanine + ADP + phosphate ⇌ 2 D-alanine zwitterion + ATP  (intracellular)
   Genes: Patl_3517 or MetaCyc_GHGT_3588_MONOMER
   KEGG R01150

2. D-Alanine:2-oxoglutarate aminotransferase (MNXR629_i), EC 2.6.1.21
   pyruvate + D-glutamate ⇌ D-alanine zwitterion + 2-oxoglutarate  (intracellular)
   Genes: Patl_4024
   KEGG R01148

3. alanine racemase (MNXR626_i), EC 5.1.1.1
   D-alanine zwitterion ⇌ L-alanine zwitterion  (intracellular)
   Genes: Patl_4025 or MetaCyc_GHGT_4106_MONOMER
   KEGG R00401

Genes: Patl_3517, MetaCyc_GHGT_3588_MONOMER, Patl_4024, Patl_4025, MetaCyc_GHGT_4106_MONOMER